Tricarboxylic acid cycle and glyoxylate/dicarboxylate metabolism in an organism or community that the file does not name
Subsystem of HepG2 (SysBioChalmers/EnzymeConstrained_humanModels), a genome-scale metabolic model of an organism or community that the file does not name. It holds 44 reactions and 55 genes.

- oxalosuccinate → AKG + CO2 in the cytosol. HMR_4111 (EC 1.1.1.42), encoded by IDH1 or IDH2.
- oxalosuccinate → AKG + CO2 in the mitochondria. HMR_4112 (EC 1.1.1.42), encoded by IDH1 or IDH2.
- AKG + thiamin-PP → 3-carboxy-1-hydroxypropyl-ThPP + CO2 in the mitochondria. HMR_4209 (EC 1.2.4.2), encoded by OGDH or DHTKD1 or OGDHL.
- 3-carboxy-1-hydroxypropyl-ThPP + lipoamide → S-succinyldihydrolipoamide + thiamin-PP in the mitochondria. HMR_6413 (EC 1.2.4.2), encoded by OGDH or DHTKD1 or OGDHL.
- CoA + S-succinyldihydrolipoamide ⇌ dihydrolipoamide + succinyl-CoA in the mitochondria. HMR_6414 (EC 2.3.1.61), encoded by DLSTP1 or DLST.
- acetoacetate + succinyl-CoA → acetoacetyl-CoA + succinate in the mitochondria. HMR_3787 (EC 2.8.3.5), encoded by OXCT1 or OXCT2.
- CoA + GTP + succinate ⇌ GDP + Pi + succinyl-CoA in the mitochondria. HMR_4147 (EC 6.2.1.4), encoded by KANK1 or SUCLA2 or SUCLG1 or SUCLG2.
- ADP + Pi + succinyl-CoA ⇌ ATP + CoA + succinate in the mitochondria. HMR_4152 (EC 6.2.1.5), encoded by SUCLA2 or SUCLG1 or SUCLG2.
- fumarate + ubiquinol ⇌ succinate + ubiquinone in the mitochondria. HMR_4652 (EC 1.3.5.1), encoded by SDHA or SDHB or SDHC or SDHD or LOC642502.
- FADH2 + fumarate ⇌ FAD + succinate in the mitochondria. HMR_8743 (EC 1.3.5.1), encoded by SDHA or SDHB or SDHC or SDHD or LOC642502.
- AKG + CoA + NAD+ → CO2 + H+ + NADH + succinyl-CoA in the mitochondria. HMR_5297 (EC 1.2.4.2), encoded by DLSTP1 or DLD or OGDH or PDHX or DLST or DHTKD1 or OGDHL.
- AKG + lipoamide → CO2 + S-succinyldihydrolipoamide in the mitochondria. HMR_6411 (EC 1.2.4.2), encoded by OGDH or DHTKD1 or OGDHL.
- oxalosuccinate → AKG + CO2 in the peroxisome. HMR_4113 (EC 1.1.1.42), encoded by IDH1 or IDH2.
- ATP + citrate + CoA → acetyl-CoA + ADP + OAA + Pi in the cytosol. HMR_4149 (EC 2.3.3.8), encoded by ACLY.
- H+ + NADH + OAA ⇌ malate + NAD+ in the cytosol. HMR_4139 (EC 1.1.1.37), encoded by MDH1 or MDH1B.
- fumarate + H2O ⇌ malate in the cytosol. HMR_4408 (EC 4.2.1.2), encoded by FH.
- fumarate + H2O ⇌ malate in the mitochondria. HMR_4410 (EC 4.2.1.2), encoded by FH.
- H+ + NADH + OAA ⇌ malate + NAD+ in the mitochondria. HMR_4141 (EC 1.1.1.37), encoded by MDH2.
- citrate ⇌ isocitrate in the cytosol. HMR_4454 (EC 4.2.1.3), encoded by ACO1 or IREB2.
- isocitrate + NADP+ → AKG + CO2 + H+ + NADPH in the cytosol. HMR_0710 (EC 1.1.1.42), encoded by IDH1 or IDH2.
- H+ + NADPH + oxalosuccinate ⇌ isocitrate + NADP+ in the cytosol. HMR_4585 (EC 1.1.1.42), encoded by IDH1 or IDH2.
- cis-aconitate + H2O ⇌ citrate in the mitochondria. HMR_4458 (EC 4.2.1.3), encoded by ACO2 or ACO1.
- citrate + CoA ⇌ acetyl-CoA + H2O + OAA in the mitochondria. HMR_4145 (EC 2.3.3.1, 2.3.3.3), encoded by CS.
- citrate ⇌ isocitrate in the mitochondria. HMR_4456 (EC 4.2.1.3), encoded by ACO2 or ACO1.
- isocitrate + NAD+ → AKG + CO2 + H+ + NADH in the mitochondria. HMR_3957 (EC 1.1.1.41), encoded by IDH3G or IDH3B or IDH3A.
- isocitrate + NADP+ → AKG + CO2 + H+ + NADPH in the mitochondria. HMR_3958 (EC 1.1.1.42), encoded by IDH1 or IDH2.
- H+ + NADPH + oxalosuccinate ⇌ isocitrate + NADP+ in the mitochondria. HMR_4586 (EC 1.1.1.42), encoded by IDH1 or IDH2.
- H+ + NADH + oxalosuccinate ⇌ isocitrate + NAD+ in the mitochondria. HMR_4588 (EC 1.1.1.42), encoded by IDH1 or IDH2.
- cis-aconitate + H2O ⇌ isocitrate in the mitochondria. HMR_4589 (EC 4.2.1.3), encoded by ACO2 or ACO1.
- citrate → acetate + OAA in the mitochondria. HMR_5294 (EC 4.1.-.-), encoded by CLYBL.
- H+ + hydroxypyruvate + NADPH → glycerate + NADP+ in the cytosol. HMR_4465 (EC 1.1.1.79, 1.1.1.81), encoded by GRHPR.
- ATP + glycerate → 2-phospho-D-glycerate + ADP in the cytosol. HMR_8781, no gene assigned.
- H+ + NADPH + oxalosuccinate ⇌ isocitrate + NADP+ in the peroxisome. HMR_4587 (EC 1.1.1.42), encoded by IDH1 or IDH2.
- glycolate + O2 → glyoxalate + H2O2 in the peroxisome. HMR_7706 (EC 1.1.3.15), encoded by HAO1 or HAO2.
- glyoxalate + H2O + O2 → H2O2 + oxalate in the peroxisome. HMR_7704 (EC 1.1.3.15), encoded by HAO1 or HAO2.
- ATP + D-xylulose → ADP + D-xylulose-1-phosphate in the cytosol. HMR_8772 (EC 2.7.1.3), encoded by KHK.
- D-xylulose-1-phosphate ⇌ DHAP + glycolaldehyde in the cytosol. HMR_8773 (EC 4.1.2.13), encoded by ALDOC or ALDOB or ALDOA.
- glycolaldehyde + H2O + NAD+ → glycolate + H+ + NADH in the cytosol. HMR_8775 (EC 1.2.1.4, 1.2.1.5), encoded by ALDH3B1 or ALDH3A2 or ALDH3A1 or ALDH3B2 or ALDH9A1 or ALDH7A1 or ALDH1A3.
- hydroxypyruvate → CO2 + glycolaldehyde in the cytosol. HMR_8774, no gene assigned.
- hydroxypyruvate → CO2 + glycolaldehyde in the mitochondria. HMR_8777, no gene assigned.
- glycolaldehyde + H2O + NAD+ → glycolate + H+ + NADH in the mitochondria. HMR_8778 (EC 1.2.1.3), encoded by ALDH3A2 or ALDH2 or ALDH1B1 or ALDH9A1 or ALDH7A1.
- glyoxalate + H+ + NADPH → glycolate + NADP+ in the mitochondria. HMR_8779, no gene assigned.
- glyoxalate + H2O + NAD+ → H+ + NADH + oxalate in the cytosol. HMR_8780 (EC 1.1.1.27), encoded by LDHB or UEVLD or LDHC or LDHAL6A or LDHD or LDHAL6B.
- H+ + hydroxypyruvate + NADH → glycerate + NAD+ in the cytosol. HMR_8782 (EC 1.1.1.79, 1.1.1.81), encoded by GRHPR.